metebolic_model_Methylocystis_parvus (xinlia/BuildGEM): Fructose and mannose metabolism
Organism: an organism or community that the file does not name
6 reactions and 5 genes.
The model file names no subsystems; reactions are grouped by the subsystem or pathway that their identifiers have in BiGG, VMH, KEGG or MetaCyc, so a group may be only a fragment of its pathway.

1. D-Fructose 1-phosphate D-glyceraldehyde-3-phosphate-lyase (rxn01870_c0), EC 4.1.2.13
   D-fructose-1-phosphate <=> Glycerone-phosphate + D-Glyceraldehyde  (cytosol)
   Genes: O5O_RS0110415

2. D-Mannose 6-phosphate 1,6-phosphomutase (rxn01329_c0), EC 5.4.2.8
   D-mannose-6-phosphate <=> D-Mannose1-phosphate  (cytosol)
   Genes: O5O_RS0102005

3. GTP:alpha-D-mannose-1-phosphate guanylyltransferase (rxn00641_c0), EC 2.7.7.13
   GTP + D-Mannose1-phosphate => PPi + GDP-mannose  (cytosol)
   Genes: O5O_RS0104405

4. GDP-mannose 4,6-hydro-lyase (GDP-4-dehydro-6-deoxy-D-mannose-forming) (rxn00642_c0), EC 4.2.1.47
   GDP-mannose => H2O + GDP-4-dehydro-D-rhamnose  (cytosol)
   Genes: O5O_RS0112535

5. GDP-D-mannose:NAD+ 6-oxidoreductase (rxn00638_c0), EC 1.1.1.132
   H2O + 2 NAD + GDP-mannose <=> 2 NADH + 3 H+ + GDP-D-mannuronate  (cytosol)
   Genes: O5O_RS0106625

6. GDP:D-mannose-1-phosphate guanylyltransferase (rxn00640_c0), EC 2.7.7.22
   GDP + D-Mannose1-phosphate => Phosphate + GDP-mannose  (cytosol)
   Genes: O5O_RS0104405

Genes: O5O_RS0110415, O5O_RS0112535, O5O_RS0104405, O5O_RS0106625, O5O_RS0102005